Cysteine and methionine metabolism - Synechococcus sp. LA31
KEGG pathway synl00270
Organism: Synechococcus sp. LA31 (Prokaryotes > Bacteria > Cyanobacteriota > Synechococcus)
Genes are placed on KEGG's reference pathway by orthology. The organism may not use every step.
Only part of this genome's gene assignments is listed here.
Class: Metabolism > Amino acid metabolism

[Cysteine biosynthesis, serine => cysteine (module M00021, complete in this genome)]
(1) L-Serine <=> O-Acetyl-L-serine. L-Serine + Acetyl-CoA <=> O-Acetyl-L-serine + CoA (R00586, EC 2.3.1.30). Catalysed by serine O-acetyltransferase: cysE (KJJ24_11265).
(2) O-Acetyl-L-serine + Hydrogen sulfide => L-Cysteine. O-Acetyl-L-serine + Hydrogen sulfide <=> L-Cysteine + Acetate (R00897, EC 2.5.1.47). Catalysed by cysteine synthase: cysK (KJJ24_05740), KJJ24_11080.

[Methionine salvage pathway (module M00034, partly present)]
(1) L-Methionine => S-Adenosyl-L-methionine. Orthophosphate + Diphosphate + S-Adenosyl-L-methionine <=> ATP + L-Methionine + H2O (R00177, EC 2.5.1.6). Catalysed by S-adenosylmethionine synthetase: metK (KJJ24_09855).
(2) S-Adenosyl-L-methionine => S-Adenosylmethioninamine. S-Adenosyl-L-methionine + H+ <=> S-Adenosylmethioninamine + CO2 (R00178, EC 4.1.1.50). Catalysed by S-adenosylmethionine decarboxylase: KJJ24_09475.
(3) S-Adenosylmethioninamine => 5'-Methylthioadenosine. S-Adenosylmethioninamine + Putrescine <=> 5'-Methylthioadenosine + Spermidine (R01920, EC 2.5.1.16). Catalysed by spermidine synthase: speE (KJJ24_12430).
(4) 5'-Methylthioadenosine => 5-Methylthio-D-ribose. Reaction R01401.
(5) 5-Methylthio-D-ribose => S-Methyl-5-thio-D-ribose 1-phosphate. Reaction R04143.
Alternative to steps 4-5: 5'-Methylthioadenosine => S-Methyl-5-thio-D-ribose 1-phosphate. 5'-Methylthioadenosine + Orthophosphate <=> Adenine + S-Methyl-5-thio-D-ribose 1-phosphate (R01402, EC 2.4.2.28). Catalysed by 5'-methylthioadenosine phosphorylase: KJJ24_04450; purine-nucleoside/S-methyl-5'-thioadenosine phosphorylase / adenosine deaminase: pgeF (KJJ24_02530).
(6) S-Methyl-5-thio-D-ribose 1-phosphate <=> S-Methyl-5-thio-D-ribulose 1-phosphate (R04420, EC 5.3.1.23). Catalysed by methylthioribose-1-phosphate isomerase: mtnA (KJJ24_08640).
(7) S-Methyl-5-thio-D-ribulose 1-phosphate => 2,3-Diketo-5-methylthiopentyl-1-phosphate. S-Methyl-5-thio-D-ribulose 1-phosphate <=> 2,3-Diketo-5-methylthiopentyl-1-phosphate + H2O (R07392, EC 4.2.1.109). Catalysed by methylthioribulose-1-phosphate dehydratase: mtnB (KJJ24_13745).
(8) 2,3-Diketo-5-methylthiopentyl-1-phosphate => 2-Hydroxy-3-keto-5-methylthiopentenyl-1-phosphate. Reaction R07393.
(9) 2-Hydroxy-3-keto-5-methylthiopentenyl-1-phosphate => 1,2-Dihydroxy-5-(methylthio)pent-1-en-3-one. Reaction R07394.
Alternative to steps 8-9: 2,3-Diketo-5-methylthiopentyl-1-phosphate => 1,2-Dihydroxy-5-(methylthio)pent-1-en-3-one. 2,3-Diketo-5-methylthiopentyl-1-phosphate + H2O <=> 1,2-Dihydroxy-5-(methylthio)pent-1-en-3-one + Orthophosphate (R07395, EC 3.1.3.77). Catalysed by enolase-phosphatase E1: mtnC (KJJ24_13740).
(10) 1,2-Dihydroxy-5-(methylthio)pent-1-en-3-one => 4-Methylthio-2-oxobutanoic acid. 1,2-Dihydroxy-5-(methylthio)pent-1-en-3-one + Oxygen <=> 4-Methylthio-2-oxobutanoic acid + Formate (R07364, EC 1.13.11.54). Catalysed by 1,2-dihydroxy-3-keto-5-methylthiopentene dioxygenase: KJJ24_13815.
(11) 4-Methylthio-2-oxobutanoic acid => L-Methionine. Reaction R07396 or R12507.

[Methionine biosynthesis, aspartate => homoserine => methionine (module M00017, partly present)]
(1) L-Aspartate => 4-Phospho-L-aspartate. ATP + L-Aspartate <=> ADP + 4-Phospho-L-aspartate (R00480, EC 2.7.2.4). Catalysed by aspartate kinase: KJJ24_11585.
(2) 4-Phospho-L-aspartate => L-Aspartate 4-semialdehyde. L-Aspartate 4-semialdehyde + Orthophosphate + NADP+ <=> 4-Phospho-L-aspartate + NADPH + H+ (R02291, EC 1.2.1.11). Catalysed by aspartate-semialdehyde dehydrogenase: KJJ24_11950.
(3) L-Aspartate 4-semialdehyde <=> L-Homoserine. L-Homoserine + NAD+ <=> L-Aspartate 4-semialdehyde + NADH + H+ (R01773, EC 1.1.1.3). Catalysed by homoserine dehydrogenase: KJJ24_07490. Alternatively: L-Homoserine + NADP+ <=> L-Aspartate 4-semialdehyde + NADPH + H+ (R01775, EC 1.1.1.3). Catalysed by homoserine dehydrogenase: KJJ24_07490.
(4) L-Homoserine <=> O-Succinyl-L-homoserine. Reaction R01777.
(5) O-Succinyl-L-homoserine => L-Cystathionine. Reaction R03260.
(6) From the product of step 3: L-Homoserine => O-Phospho-L-homoserine. ATP + L-Homoserine <=> ADP + O-Phospho-L-homoserine (R01771, EC 2.7.1.39). Catalysed by homoserine kinase: KJJ24_03245.
(7) O-Phospho-L-homoserine => L-Cystathionine. Reaction R13363.
(8) L-Cystathionine => L-Homocysteine. Reaction R01286.
(9) L-Homocysteine => L-Methionine. 5-Methyltetrahydrofolate + L-Homocysteine <=> Tetrahydrofolate + L-Methionine (R00946, EC 2.1.1.13). Catalysed by 5-methyltetrahydrofolate--homocysteine methyltransferase: metH (KJJ24_04305).

[Further reactions]
S-Adenosyl-L-homocysteine => L-Homocysteine. S-Adenosyl-L-homocysteine + H2O <=> Adenosine + L-Homocysteine (R00192, EC 3.13.2.1). Catalysed by adenosylhomocysteinase: ahcY (KJJ24_11155).
1,2-Dihydroxy-5-(methylthio)pent-1-en-3-one => 3-(Methylthio)propanoate. 1,2-Dihydroxy-5-(methylthio)pent-1-en-3-one + Oxygen <=> 3-(Methylthio)propanoate + Formate + CO (R07363, EC 1.13.11.53). Catalysed by 1,2-dihydroxy-3-keto-5-methylthiopentene dioxygenase: KJJ24_13815.
L-Aspartate 4-semialdehyde => L-Homocysteine. Hydrogen sulfide + L-Aspartate 4-semialdehyde + 2 Reduced ferredoxin + 2 H+ <=> L-Homocysteine + H2O + 2 Oxidized ferredoxin (R12505, EC 2.8.1.16). Catalysed by L-aspartate semialdehyde sulfurtransferase: KJJ24_07405.
2-Oxobutanoate <=> (S)-2-Aminobutanoate. (S)-2-Aminobutanoate + 2-Oxoglutarate <=> 2-Oxobutanoate + L-Glutamate (R10991, EC 2.6.1.42). Catalysed by branched-chain amino acid aminotransferase: KJJ24_04310.
3-Sulfino-L-alanine => 3-Sulfinylpyruvate. 3-Sulfino-L-alanine + 2-Oxoglutarate <=> 3-Sulfinylpyruvate + L-Glutamate (R02619, EC 2.6.1.1). Catalysed by aspartate aminotransferase: KJJ24_05525.
L-Cysteine <=> Mercaptopyruvate. L-Cysteine + 2-Oxoglutarate <=> Mercaptopyruvate + Glutamate (R00896, EC 2.6.1.1). Catalysed by aspartate aminotransferase: KJJ24_05525.
L-Cysteate <=> 3-Sulfopyruvate. L-Cysteate + 2-Oxoglutarate <=> 3-Sulfopyruvate + L-Glutamate (R02433, EC 2.6.1.1). Catalysed by aspartate aminotransferase: KJJ24_05525.
3-Phosphonooxypyruvate <=> 3-Phospho-D-glycerate. 3-Phospho-D-glycerate + NAD+ <=> 3-Phosphonooxypyruvate + NADH + H+ (R01513, EC 1.1.1.95). Catalysed by D-3-phosphoglycerate dehydrogenase / 2-oxoglutarate reductase: serA (KJJ24_14560).
O-Phospho-L-serine => L-Cysteine. O-Phospho-L-serine + Hydrogen sulfide <=> L-Cysteine + Orthophosphate (R07274, EC 2.5.1.47). Catalysed by cysteine synthase: cysK, KJJ24_11080.

[Modules complete in this genome]
Cysteine biosynthesis, serine => cysteine (M00021)
